A KEGG organism pathway
Organism: Saccharolobus islandicus HVE10/4 (Prokaryotes > Archaea > Thermoproteota > Saccharolobus)
Projected from a reference pathway through KEGG orthologs, so not all of it need apply to this organism.

Reaction sequence 1:
(1) Chorismate => Anthranilate. Chorismate + Ammonia <=> Anthranilate + Pyruvate + H2O (R00985, EC 4.1.3.27). Catalysed by anthranilate synthase component I: SiH_1273; anthranilate synthase component II: SiH_1272. Alternatively: Chorismate + L-Glutamine <=> Anthranilate + Pyruvate + L-Glutamate (R00986, EC 4.1.3.27). Catalysed by anthranilate synthase component I: SiH_1273; anthranilate synthase component II: SiH_1272.
(2) Anthranilate <=> N-(5-Phospho-D-ribosyl)anthranilate. N-(5-Phospho-D-ribosyl)anthranilate + Diphosphate <=> Anthranilate + 5-Phospho-alpha-D-ribose 1-diphosphate (R01073, EC 2.4.2.18). Catalysed by anthranilate phosphoribosyltransferase: SiH_1275.
(3) N-(5-Phospho-D-ribosyl)anthranilate <=> 1-(2-Carboxyphenylamino)-1-deoxy-D-ribulose 5-phosphate (R03509, EC 5.3.1.24). Catalysed by phosphoribosylanthranilate isomerase: SiH_1274.
(4) 1-(2-Carboxyphenylamino)-1-deoxy-D-ribulose 5-phosphate <=> Indoleglycerol phosphate. 1-(2-Carboxyphenylamino)-1-deoxy-D-ribulose 5-phosphate <=> Indoleglycerol phosphate + CO2 + H2O (R03508, EC 4.1.1.48). Catalysed by indole-3-glycerol phosphate synthase: SiH_1271.
(5) Indoleglycerol phosphate <=> L-Tryptophan. L-Serine + Indoleglycerol phosphate <=> L-Tryptophan + D-Glyceraldehyde 3-phosphate + H2O (R02722, EC 4.2.1.20). Catalysed by tryptophan synthase alpha chain: SiH_1276; tryptophan synthase beta chain: SiH_1277, SiH_1048.

Reaction sequence 2 (genes listed for only part of it):
(1) Phosphoenolpyruvate + D-Erythrose 4-phosphate => 2-Dehydro-3-deoxy-D-arabino-heptonate 7-phosphate. Phosphoenolpyruvate + D-Erythrose 4-phosphate + H2O <=> 2-Dehydro-3-deoxy-D-arabino-heptonate 7-phosphate + Orthophosphate (R01826, EC 2.5.1.54). Catalysed by 3-deoxy-7-phosphoheptulonate synthase: SiH_1774.
(2) 2-Dehydro-3-deoxy-D-arabino-heptonate 7-phosphate => 3-Dehydroquinate. 2-Dehydro-3-deoxy-D-arabino-heptonate 7-phosphate <=> 3-Dehydroquinate + Orthophosphate (R03083, EC 4.2.3.4). Catalysed by 3-dehydroquinate synthase: SiH_1773.
(3) 3-Dehydroquinate <=> 3-Dehydroshikimate. 3-Dehydroquinate <=> 3-Dehydroshikimate + H2O (R03084, EC 4.2.1.10). Catalysed by 3-dehydroquinate dehydratase I: SiH_1768.
(4) 3-Dehydroshikimate <=> Shikimate. Reaction R02413. No gene is listed for this step.
(5) Shikimate => Shikimate 3-phosphate. ATP + Shikimate <=> ADP + Shikimate 3-phosphate (R02412, EC 2.7.1.71). Catalysed by shikimate kinase: SiH_1770.
(6) Shikimate 3-phosphate <=> 5-O-(1-Carboxyvinyl)-3-phosphoshikimate. Phosphoenolpyruvate + Shikimate 3-phosphate <=> Orthophosphate + 5-O-(1-Carboxyvinyl)-3-phosphoshikimate (R03460, EC 2.5.1.19). Catalysed by 3-phosphoshikimate 1-carboxyvinyltransferase: SiH_1769.
(7) 5-O-(1-Carboxyvinyl)-3-phosphoshikimate => Chorismate. 5-O-(1-Carboxyvinyl)-3-phosphoshikimate <=> Chorismate + Orthophosphate (R01714, EC 4.2.3.5). Catalysed by chorismate synthase: SiH_1771.

Reaction sequence 3:
(1) Chorismate <=> Prephenate (R01715, EC 5.4.99.5). Catalysed by chorismate mutase / prephenate dehydrogenase: SiH_1775.
(2) Prephenate => Phenylpyruvate. Prephenate <=> Phenylpyruvate + H2O + CO2 (R01373, EC 4.2.1.51). Catalysed by prephenate dehydratase: SiH_1830.
(3) Phenylpyruvate <=> L-Phenylalanine. L-Phenylalanine + 2-Oxoglutarate <=> Phenylpyruvate + L-Glutamate (R00694, EC 2.6.1.1, 2.6.1.9). Catalysed by aspartate aminotransferase: SiH_1270; histidinol-phosphate aminotransferase: SiH_1631, SiH_1506.

Reaction sequence 4:
(1) Chorismate <=> Prephenate. Reaction R01715 (SiH_1775), as in step 1 of reaction sequence 3.
(2) Prephenate <=> 3-(4-Hydroxyphenyl)pyruvate. Prephenate + NAD+ <=> 3-(4-Hydroxyphenyl)pyruvate + CO2 + NADH + H+ (R01728, EC 1.3.1.12). Catalysed by chorismate mutase / prephenate dehydrogenase: SiH_1775.
(3) 3-(4-Hydroxyphenyl)pyruvate <=> L-Tyrosine. L-Tyrosine + 2-Oxoglutarate <=> 3-(4-Hydroxyphenyl)pyruvate + L-Glutamate (R00734, EC 2.6.1.1, 2.6.1.9). Catalysed by aspartate aminotransferase: SiH_1270; histidinol-phosphate aminotransferase: SiH_1631, SiH_1506.

Further reactions:
L-Arogenate => L-Phenylalanine. L-Arogenate <=> L-Phenylalanine + H2O + CO2 (R00691, EC 4.2.1.51). Catalysed by prephenate dehydratase: SiH_1830.
Indoleglycerol phosphate <=> Indole. Indoleglycerol phosphate <=> Indole + D-Glyceraldehyde 3-phosphate (R02340, EC 4.2.1.20). Catalysed by tryptophan synthase alpha chain: SiH_1276; tryptophan synthase beta chain: SiH_1277, SiH_1048.
Indole => L-Tryptophan. L-Serine + Indole <=> L-Tryptophan + H2O (R00674, EC 4.2.1.20). Catalysed by tryptophan synthase alpha chain: SiH_1276; tryptophan synthase beta chain: SiH_1277, SiH_1048.

This pathway is Phenylalanine, tyrosine and tryptophan biosynthesis - Saccharolobus islandicus HVE10/4.
KEGG pathway sih00400
Class: Metabolism > Amino acid metabolism

Modules complete in this genome:
Tryptophan biosynthesis, chorismate => tryptophan (M00023)
